One subsystem of KBase model GCF_000009065.1, a genome-scale metabolic model of Yersinia pestis CO92: 18 reactions and 6 genes.
The model file names no subsystems; reactions are grouped by the subsystem or pathway that their identifiers have in BiGG, VMH, KEGG or MetaCyc, so a group may be only a fragment of its pathway.

1. (S)-3-Hydroxyhexadecanoyl-CoA:NAD+ oxidoreductase, EC 1.1.1.211, 1.1.1.35
   NAD + (S)-3-Hydroxyhexadecanoyl-CoA <-> NADH + H+ + 3-Oxopalmitoyl-CoA  (cytosol)
   Genes: fadJ and fadB

2. myristoyl-CoA:acetylCoA C-myristoyltransferase, EC 2.3.1.155, 2.3.1.16
   Acetyl-CoA + Myristoyl-CoA <-> CoA + 3-Oxopalmitoyl-CoA  (cytosol)
   Genes: fadI and fadA

3. Hexanoyl-CoA:acetyl-CoA C-acyltransferase, EC 2.3.1.16
   Acetyl-CoA + Hexanoyl-CoA <-> CoA + 3-Oxooctanoyl-CoA  (cytosol)
   Genes: fadI and fadA

4. (S)-Hydroxyoctanoyl-CoA:NAD+ oxidoreductase, EC 1.1.1.211, 1.1.1.35
   NAD + (S)-Hydroxyoctanoyl-CoA <-> NADH + H+ + 3-Oxooctanoyl-CoA  (cytosol)
   Genes: fadJ and fadB

5. (S)-Hydroxydecanoyl-CoA hydro-lyase, EC 4.2.1.17, 4.2.1.74
   (S)-Hydroxydecanoyl-CoA <-> H2O + (2E)-Decenoyl-CoA  (cytosol)
   Genes: fadB and YPO_RS08280 and fadJ and YPO_RS08285

6. (S)-3-Hydroxydodecanoyl-CoA hydro-lyase, EC 4.2.1.17, 4.2.1.74
   (S)-3-Hydroxydodecanoyl-CoA <-> H2O + (2E)-Dodecenoyl-CoA  (cytosol)
   Genes: YPO_RS08280 and YPO_RS08285 and fadJ and fadB

7. (S)-3-Hydroxytetradecanoyl-CoA:NAD+ oxidoreductase, EC 1.1.1.211, 1.1.1.35
   NAD + (S)-3-Hydroxytetradecanoyl-CoA <-> NADH + H+ + 3-Oxotetradecanoyl-CoA  (cytosol)
   Genes: fadJ and fadB

8. Lauroyl-CoA:acetyl-CoA C-acyltransferase, EC 2.3.1.16
   Acetyl-CoA + Lauroyl-CoA <-> CoA + 3-Oxotetradecanoyl-CoA  (cytosol)
   Genes: fadI and fadA

9. (S)-3-Hydroxyhexadecanoyl-CoA hydro-lyase, EC 4.2.1.17, 4.2.1.74
   (S)-3-Hydroxyhexadecanoyl-CoA <-> H2O + (2E)-Hexadecenoyl-CoA  (cytosol)
   Genes: YPO_RS08280 and YPO_RS08285 and fadJ and fadB

10. (S)-Hydroxydecanoyl-CoA:NAD+ oxidoreductase, EC 1.1.1.211, 1.1.1.35
   NAD + (S)-Hydroxydecanoyl-CoA <-> NADH + H+ + 3-Oxodecanoyl-CoA  (cytosol)
   Genes: fadJ and fadB

11. Octanoyl-CoA:acetyl-CoA C-acyltransferase, EC 2.3.1.16
   Acetyl-CoA + Octanoyl-CoA <-> CoA + 3-Oxodecanoyl-CoA  (cytosol)
   Genes: fadI and fadA

12. (S)-Hydroxyoctanoyl-CoA hydro-lyase, EC 4.2.1.17, 4.2.1.74
   (S)-Hydroxyoctanoyl-CoA <-> H2O + (2E)-Octenoyl-CoA  (cytosol)
   Genes: fadB and YPO_RS08280 and fadJ and YPO_RS08285

13. Decanoyl-CoA:acetyl-CoA C-acyltransferase, EC 2.3.1.16
   Acetyl-CoA + Decanoyl-CoA <-> CoA + 3-Oxododecanoyl-CoA  (cytosol)
   Genes: fadI and fadA

14. (S)-3-Hydroxydodecanoyl-CoA:NAD+ oxidoreductase, EC 1.1.1.211, 1.1.1.35
   NAD + (S)-3-Hydroxydodecanoyl-CoA <-> NADH + H+ + 3-Oxododecanoyl-CoA  (cytosol)
   Genes: fadJ and fadB

15. (S)-Hydroxyhexanoyl-CoA:NAD+ oxidoreductase, EC 1.1.1.211, 1.1.1.35
   NAD + (S)-Hydroxyhexanoyl-CoA <-> NADH + H+ + 3-Oxohexanoyl-CoA  (cytosol)
   Genes: fadJ and fadB

16. butanoyl-CoA:acetyl-CoA C-butanoyltransferase, EC 2.3.1.16, 2.3.1.9
   Acetyl-CoA + Butyryl-CoA <-> CoA + 3-Oxohexanoyl-CoA  (cytosol)
   Genes: (fadI and fadA) or (fadI and fadA)

17. (S)-3-Hydroxytetradecanoyl-CoA hydro-lyase, EC 4.2.1.17, 4.2.1.74
   (S)-3-Hydroxytetradecanoyl-CoA <-> H2O + (2E)-Tetradecenoyl-CoA  (cytosol)
   Genes: YPO_RS08280 and YPO_RS08285 and fadJ and fadB

18. (S)-Hydroxyhexanoyl-CoA hydro-lyase, EC 4.2.1.-, 4.2.1.17, 4.2.1.74
   (S)-Hydroxyhexanoyl-CoA -> H2O + (2E)-Hexenoyl-CoA  (cytosol)

Genes: fadJ, fadB, fadI, fadA, YPO_RS08280, YPO_RS08285

Subsystem: Fatty acid elongation